Fatty acid biosynthesis in an organism or community that the file does not name
Subsystem of 2025-01-21-gap-filled-all-independent (C-CoMP-STC/GEM-mit1002), a genome-scale metabolic model of an organism or community that the file does not name. It holds 28 reactions and 10 genes.
The model file names no subsystems; reactions are grouped by the subsystem or pathway that their identifiers have in BiGG, VMH, KEGG or MetaCyc, so a group may be only a fragment of its pathway.

1. (3R)-3-Hydroxybutanoyl-[acyl-carrier-protein] hydro-lyase, EC 2.3.1.85, 4.2.1.58, 4.2.1.61, 2.3.1.86, 4.2.1.59
   (R)-3-Hydroxyoctanoyl-[acyl-carrier protein] <=> H2O + (2E)-Octenoyl-[acp]  (cytosol)
   Genes: 988_gene

2. biotin-carboxyl-carrier-protein:carbon-dioxide ligase (ADP-forming), EC 6.3.4.14
   ATP + H2CO3 + Holo-[carboxylase] => ADP + Phosphate + H+ + Carboxybiotin-carboxyl-carrier protein  (cytosol)
   Genes: 3822_gene and 3821_gene

3. (3R)-3-Hydroxybutanoyl-[acyl-carrier-protein] hydro-lyase, EC 4.2.1.58
   (R)-3-Hydroxybutanoyl-[acyl-carrier protein] <=> H2O + But-2-enoyl-[acyl-carrier protein]  (cytosol)
   Genes: 988_gene

4. (3R)-3-Hydroxypalmitoyl-[acyl-carrier-protein] hydro-lyase, EC 4.2.1.61, 2.3.1.86, 2.3.1.85, 4.2.1.59
   HMA <=> H2O + (2E)-Tetradecenoyl-[acp]  (cytosol)
   Genes: 988_gene

5. [Acyl-carrier-protein] acetyltransferase
   CoA + H+ + hexadecanoyl-acp <=> Palmitoyl-CoA + ACP  (cytosol)
   Genes: 1663_gene

6. Malonyl-CoA:[acyl-carrier-protein] S-malonyltransferase, EC 2.3.1.39, 2.3.1.86, 2.3.1.85
   H+ + Malonyl-CoA + ACP <=> CoA + Malonyl-acyl-carrierprotein-  (cytosol)
   Genes: 1663_gene and 1665_gene

7. butyryl-[acyl-carrier protein]:malonyl-[acyl-carrier-protein] C-acyltransferase (decarboxylating), EC 2.3.1.85, 2.3.1.179, 2.3.1.41, 2.3.1.180, 2.3.1.86
   Butyryl-ACP + Malonyl-acyl-carrierprotein- => CO2 + 3-Oxohexanoyl-[acp] + ACP  (cytosol)
   Genes: 1662_gene or 1666_gene

8. (3R)-3-Hydroxyhexanoyl-[acyl-carrier-protein]:NADP+ oxidoreductase, EC 2.3.1.86, 2.3.1.85, 1.1.1.100
   NADP + D-3-Hydroxyhexanoyl-[acp] <=> NADPH + 3-Oxohexanoyl-[acp]  (cytosol)
   Genes: 1664_gene

9. acetyl-CoA:[acyl-carrier-protein] S-acetyltransferase, EC 2.3.1.85, 2.3.1.179, 2.3.1.180, 2.3.1.38, 2.3.1.86
   Acetyl-CoA + ACP <=> CoA + Acetyl-ACP  (cytosol)
   Genes: 1665_gene

10. Acyl-[acyl-carrier-protein]:malonyl-[acyl-carrier-protein] C-acyltransferase (decarboxylating), EC 2.3.1.85, 2.3.1.179, 2.3.1.41, 2.3.1.180, 2.3.1.86
   Malonyl-acyl-carrierprotein- + Acetyl-ACP => CO2 + Acetoacetyl-ACP + ACP  (cytosol)
   Genes: 1662_gene or 1666_gene

11. (3R)-3-Hydroxybutanoyl-[acyl-carrier protein]:NADP+ oxidoreductase, EC 2.3.1.86, 2.3.1.85, 1.1.1.100
   NADP + (R)-3-Hydroxybutanoyl-[acyl-carrier protein] <=> NADPH + Acetoacetyl-ACP  (cytosol)
   Genes: 1664_gene

12. hexanoyl-[acyl-carrier protein]:malonyl-[acyl-carrier-protein] C-acyltransferase (decarboxylating), EC 2.3.1.85, 2.3.1.179, 2.3.1.41, 2.3.1.180, 2.3.1.86
   H+ + Hexanoyl-ACP + Malonyl-acyl-carrierprotein- => CO2 + 3-oxooctanoyl-acp + ACP  (cytosol)
   Genes: 1662_gene or 1666_gene

13. (3R)-3-Hydroxyoctanoyl-[acyl-carrier-protein]:NADP+ oxidoreductase, EC 2.3.1.86, 2.3.1.85, 1.1.1.100
   NADP + (R)-3-Hydroxyoctanoyl-[acyl-carrier protein] <=> NADPH + H+ + 3-oxooctanoyl-acp  (cytosol)
   Genes: 1664_gene

14. FabH, EC 2.3.1.180
   Acetyl-CoA + Malonyl-acyl-carrierprotein- => CoA + CO2 + Acetoacetyl-ACP  (cytosol)
   Genes: 1662_gene

15. Decanoyl-[acyl-carrier protein]:malonyl-[acyl-carrier-protein] C-acyltransferase (decarboxylating), EC 2.3.1.85, 2.3.1.179, 2.3.1.41, 2.3.1.180, 2.3.1.86
   Decanoyl-ACP + Malonyl-acyl-carrierprotein- => CO2 + 3-oxododecanoyl-acp + ACP  (cytosol)
   Genes: 1662_gene or 1666_gene

16. (3R)-3-Hydroxydodecanoyl-[acyl-carrier-protein]:NADP+ oxidoreductase, EC 2.3.1.86, 2.3.1.85, 1.1.1.100
   NADP + D-3-Hydroxydodecanoyl-[acp] <=> NADPH + 3-oxododecanoyl-acp  (cytosol)
   Genes: 1664_gene

17. dodecanoyl-[acyl-carrier-protein]:malonyl-[acyl-carrier-protein] C-acyltransferase (decarboxylating), EC 2.3.1.85, 2.3.1.179, 2.3.1.41, 2.3.1.180, 2.3.1.86
   Dodecanoyl-ACP + Malonyl-acyl-carrierprotein- => CO2 + 3-oxotetradecanoyl-acp + ACP  (cytosol)
   Genes: 1662_gene or 1666_gene

18. (3R)-3-Hydroxytetradecanoyl-[acyl-carrier-protein]:NADP+ oxidoreductase, EC 2.3.1.86, 2.3.1.85, 1.1.1.100
   NADP + HMA <=> NADPH + 3-oxotetradecanoyl-acp  (cytosol)
   Genes: 1664_gene

19. Tetradecanoyl-[acyl-carrier protein]:malonyl-[acyl-carrier-protein] C-acyltransferase (decarboxylating), EC 2.3.1.85, 2.3.1.179, 2.3.1.41, 2.3.1.180, 2.3.1.86
   Myristoyl-ACP + Malonyl-acyl-carrierprotein- => CO2 + 3-oxohexadecanoyl-acp + ACP  (cytosol)
   Genes: 1662_gene or 1666_gene

20. (3R)-3-Hydroxypalmitoyl-[acyl-carrier-protein]:NADP+ oxidoreductase, EC 2.3.1.86, 2.3.1.85, 1.1.1.100
   NADP + R-3-hydroxypalmitoyl-acyl-carrierprotein- <=> NADPH + 3-oxohexadecanoyl-acp  (cytosol)
   Genes: 1664_gene

21. Octanoyl-[acyl-carrier protein]:malonyl-[acyl-carrier-protein] C-acyltransferase (decarboxylating), EC 2.3.1.85, 2.3.1.179, 2.3.1.41, 2.3.1.180, 2.3.1.86
   Octanoyl-ACP + Malonyl-acyl-carrierprotein- => CO2 + 3-oxodecanoyl-acp + ACP  (cytosol)
   Genes: 1662_gene or 1666_gene

22. (3R)-3-Hydroxydecanoyl-[acyl-carrier-protein]:NADP+ oxidoreductase, EC 2.3.1.86, 2.3.1.85, 1.1.1.100
   NADP + (R)-3-Hydroxydecanoyl-[acyl-carrier protein] <=> NADPH + H+ + 3-oxodecanoyl-acp  (cytosol)
   Genes: 1664_gene

23. (3R)-3-Hydroxybutanoyl-[acyl-carrier-protein] hydro-lyase, EC 4.2.1.58, 2.3.1.86, 2.3.1.85, 4.2.1.59
   D-3-Hydroxyhexanoyl-[acp] <=> H2O + (2E)-Hexenoyl-[acp]  (cytosol)
   Genes: 988_gene

24. Palmitate:CoA ligase (AMP-forming), EC 6.2.1.3
   ATP + CoA + Palmitate => PPi + AMP + H+ + Palmitoyl-CoA  (cytosol)
   Genes: 3251_gene

25. (3R)-3-Hydroxybutanoyl-[acyl-carrier-protein] hydro-lyase, EC 2.3.1.85, 4.2.1.58, 4.2.1.61, 2.3.1.86, 4.2.1.60, 4.2.1.59
   D-3-Hydroxydodecanoyl-[acp] <=> H2O + (2E)-Dodecenoyl-[acp]  (cytosol)
   Genes: 988_gene

26. Acetyl-CoA:carbon-dioxide ligase (ADP-forming), EC 6.4.1.2
   ATP + Acetyl-CoA + H2CO3 => ADP + Phosphate + H+ + Malonyl-CoA  (cytosol)
   Genes: 993_gene

27. (3R)-3-Hydroxypalmitoyl-[acyl-carrier-protein] hydro-lyase, EC 4.2.1.61, 2.3.1.86, 2.3.1.85
   R-3-hydroxypalmitoyl-acyl-carrierprotein- <=> H2O + (2E)-Hexadecenoyl-[acp]  (cytosol)
   Genes: 988_gene

28. (3R)-3-Hydroxybutanoyl-[acyl-carrier-protein] hydro-lyase, EC 2.3.1.85, 4.2.1.58, 4.2.1.61, 2.3.1.86, 4.2.1.60
   (R)-3-Hydroxydecanoyl-[acyl-carrier protein] <=> H2O + H+ + (2E)-Decenoyl-[acp]  (cytosol)
   Genes: 988_gene